# Cardiolipin Biosynthesis CL(16:1(9Z)/16:1(9Z)/18:2(9Z,12Z)/20:4(5Z,8Z,11Z,14Z)) (SMP0077757, PW078773)

Organism: Bos taurus
Category: Metabolic

## Description
Cardiolipin (CL) is an important component of the inner mitochondrial membrane where it constitutes about 20% of the total lipid composition. It is essential for the optimal function of numerous enzymes that are involved in mitochondrial energy metabolism. (Wikipedia) Cardiolipin biosynthesis occurs mainly in the mitochondria, but there also exists an alternative synthesis route for CDP-diacylglycerol that takes place in the endoplasmic reticulum. This second route may supplement this pathway. All membrane-localized enzymes are coloured dark green in the image. First, dihydroxyacetone phosphate (or glycerone phosphate) from glycolysis is used by the cytosolic enzyme glycerol-3-phosphate dehydrogenase [NAD(+)] to synthesize sn-glycerol 3-phosphate. Second, the mitochondrial outer membrane enzyme glycerol-3-phosphate acyltransferase esterifies an acyl-group to the sn-1 position of sn-glycerol 3-phosphate to form 1-acyl-sn-glycerol 3-phosphate (lysophosphatidic acid or LPA). Third, the enzyme 1-acyl-sn-glycerol-3-phosphate acyltransferase converts LPA into phosphatidic acid (PA or 1,2-diacyl-sn-glycerol 3-phosphate) by esterifying an acyl-group to the sn-2 position of the glycerol backbone. PA is then transferred to the inner mitochondrial membrane to continue cardiolipin synthesis. Fourth, magnesium-dependent phosphatidate cytidylyltransferase catalyzes the conversion of PA into CDP-diacylglycerol. Fifth, CDP-diacylglycerol--glycerol-3-phosphate 3-phosphatidyltransferase synthesizes phosphatidylglycerophosphate (PGP). Sixth, phosphatidylglycerophosphatase and protein-tyrosine phosphatase dephosphorylates PGP to form phosphatidylglycerol (PG). Last, cardiolipin synthase catalyzes the synthesis of cardiolipin by transferring a phosphatidyl group from a second CDP-diacylglycerol to PG. It requires a divalent metal cation cofactor.

## Reactions and transport
1. NADH + Dihydroxyacetone phosphate + Hydrogen Ion => NAD + Glycerol 3-phosphate; catalyst: Glycerol-3-phosphate dehydrogenase [NAD(+)], cytoplasmic (GPD1)
2. Palmitoleyl-CoA + Glycerol 3-phosphate => Coenzyme A + LPA(16:1(9Z)/0:0); catalyst: Dihydroxyacetone phosphate acyltransferase (GNPAT)
3. LPA(16:1(9Z)/0:0) + Palmitoleyl-CoA => Coenzyme A + PA(16:1(9Z)/16:1(9Z)); catalyst: 1-acyl-sn-glycerol-3-phosphate acyltransferase delta (AGPAT4)
4. Transport: PA(16:1(9Z)/16:1(9Z)) [Mitochondrial Outer Membrane] => PA(16:1(9Z)/16:1(9Z)) [Mitochondrial Inner Membrane]
5. Cytidine triphosphate + PA(16:1(9Z)/16:1(9Z)) => CDP-DG(16:1(9Z)/16:1(9Z)) + Pyrophosphate; catalyst: Phosphatidate cytidylyltransferase 2 (CDS2); EC 2.7.7.41
6. CDP-DG(16:1(9Z)/16:1(9Z)) + Glycerol 3-phosphate => Cytidine monophosphate + PGP(16:1(9Z)/16:1(9Z)); catalyst: CDP-diacylglycerol--glycerol-3-phosphate 3-phosphatidyltransferase, mitochondrial (PGS1); EC 2.7.8.5
7. PGP(16:1(9Z)/16:1(9Z)) + Water => PG(16:1(9Z)/16:1(9Z)) + Phosphate; catalyst: Protein tyrosine phosphatase, mitochondrial 1 (PTPMT1)
8. CDP-DG(18:2(9Z,12Z)/20:4(5Z,8Z,11Z,14Z)) + PG(16:1(9Z)/16:1(9Z)) => Cytidine monophosphate + CL(16:1(9Z)/16:1(9Z)/18:2(9Z,12Z)/20:4(5Z,8Z,11Z,14Z)); catalyst: CRLS1 protein (CRLS1)

## Linked pathways
Glycolysis via Dihydroxyacetone phosphate

## Proteins
Glycerol-3-phosphate dehydrogenase [NAD(+)], cytoplasmic (GPD1, Q5EA88); Phosphatidate cytidylyltransferase 2 (CDS2, A0JNC1); Dihydroxyacetone phosphate acyltransferase (GNPAT, A4IF87); CDP-diacylglycerol--glycerol-3-phosphate 3-phosphatidyltransferase, mitochondrial (PGS1, Q2KJ28); CRLS1 protein (CRLS1, A5PJS7); Protein tyrosine phosphatase, mitochondrial 1 (PTPMT1, Q2NKZ7); 1-acyl-sn-glycerol-3-phosphate acyltransferase delta (AGPAT4, Q5E9R2)

## Metabolites
CDP-DG(16:1(9Z)/16:1(9Z)); CDP-DG(18:2(9Z,12Z)/20:4(5Z,8Z,11Z,14Z)); CL(16:1(9Z)/16:1(9Z)/18:2(9Z,12Z)/20:4(5Z,8Z,11Z,14Z)); Coenzyme A; Cytidine monophosphate; Cytidine triphosphate; Dihydroxyacetone phosphate; Glycerol 3-phosphate; Hydrogen Ion; LPA(16:1(9Z)/0:0); NAD; NADH; PA(16:1(9Z)/16:1(9Z)); PG(16:1(9Z)/16:1(9Z)); PGP(16:1(9Z)/16:1(9Z)); Palmitoleyl-CoA; Phosphate; Pyrophosphate; Water